Purine metabolism in an organism or community that the file does not name
Subsystem of SRR9220580.asm1 (Gibbons-Lab/2021_microbiome_course_data), a genome-scale metabolic model of an organism or community that the file does not name. It holds 11 reactions and 10 genes.
The model file names no subsystems; reactions are grouped by the subsystem or pathway that their identifiers have in BiGG, VMH, KEGG or MetaCyc, so a group may be only a fragment of its pathway.

reaction | equation | compartment | EC | gene rule | PMID
AGPOP: DGTP:pyruvate 2-O-phosphotransferase, cytosol | DGDP + H+ + Phosphoenolpyruvate => DGTP + Pyruvate | cytosol | 2.7.1.40 | k141_322_32 or k141_718_152 | -
ALLTNt2r: Allantoin transport in via proton symport | Allantoin [extracellular space] + H+ [extracellular space] => Allantoin [cytosol] + H+ [cytosol] | several | - | k141_678_147 | -
ANTDR | ATP + Reduced FMN => DATP + FMN C17H19N4O9P + H2O | cytosol | - | k141_372_46 | -
DGNSK: Deoxyguanosine kinase | ATP + Deoxyguanosine => ADP + DGMP + H+ | cytosol | 2.7.1.113, 2.7.1.145, 2.7.1.74 | k141_306_92 | -
GDPDPKE | ATP + GTP + 6 H+ => AMP + PppGpp | cytosol | - | k141_306_94 | -
GDTPR | H2O + PppGpp => 8 H+ + Phosphate + Guanosine 3',5'-bis(diphosphate) | cytosol | - | k141_74_87 | -
PPGPPDPE | H2O + PppGpp => GTP + 7 H+ + Diphosphate | cytosol | - | k141_306_94 | -
GNNUC: Ribosylpyrimidine nucleosidase | Guanosine + H2O => Guanine + D-Ribose | cytosol | 3.2.2.1, 3.2.2.8 | k141_639_23 or k141_678_37 | -
NDPK9: Nucleoside diphosphate kinase  ATPIDP | ATP + IDP <=> ADP + ITP | cytosol | 2.7.4.6 | k141_74_70 | -
RNTR2_2 | Reduced FMN + GTP => DGTP + FMN C17H19N4O9P + H2O | cytosol | - | k141_372_46 | -
r0280: DATP:pyruvate O2-phosphotransferase Purine metabolism EC:2.7.1.40 | DADP + H+ + Phosphoenolpyruvate => DATP + Pyruvate | cytosol | 2.7.1.40 | k141_322_32 | -

Genes: k141_322_32, k141_718_152, k141_678_147, k141_372_46, k141_306_92, k141_306_94, k141_74_87, k141_639_23, k141_678_37, k141_74_70